One subsystem of 163_or_mb1_mdr_rdr_dp_mb2_lib_bz_fix (JorgeAEP/JorgeEspejel_MasterThesis), a genome-scale metabolic model of an organism or community that the file does not name: 4 reactions and 7 genes.
The model file names no subsystems; reactions are grouped by the subsystem or pathway that their identifiers have in BiGG, VMH, KEGG or MetaCyc, so a group may be only a fragment of its pathway.

1. Aldehyde dehydrogenase  formaldehyde  NAD, EC 1.2.1.46
   Formaldehyde + H2O + NAD+ => Formate + 2 H+ + NADH  (cytosol)
   Genes: PLDIME_02690 or PLDIME_04466 or PLDIME_05143

2. Nitronate Monooxygenase
   Ethanolamine + Reduced FMN + O2 => Acetaldehyde + FMN + Nitrite + 6 H+  (cytosol)
   Genes: PLDIME_02792 or PLDIME_04766 or PLDIME_06117

3. CMCBTFL
   Carboxymycobactin T (R=8 carbon, final carbon is carboxyl group) [cytosol] + Iron (Fe3+) [extracellular space] => Iron(III) chelated carboxymycobactin T (R=8 carbon, final carbon is carboxyl group) [cytosol]
   Genes: PLDIME_03910

4. CMCBTFU
   Iron(III) chelated carboxymycobactin T (R=8 carbon, final carbon is carboxyl group) => Iron (Fe3+) + Carboxymycobactin T (R=8 carbon, final carbon is carboxyl group)  (cytosol)
   Genes: PLDIME_03910

Genes: PLDIME_02690, PLDIME_04466, PLDIME_05143, PLDIME_03910, PLDIME_02792, PLDIME_04766, PLDIME_06117

Subsystem: Redox Metabolism